A KEGG organism pathway
Organism: Clostridium perfringens SM101 (Prokaryotes > Bacteria > Clostridia > Clostridium)
Derived from the reference map by orthology, which does not show that the pathway is active here.

[Genes]
* secD (CPR_1908): protein-export membrane protein SecD [K03072]
* secF (CPR_1907): protein-export membrane protein SecF [K03074]
* secE (CPR_2414): preprotein translocase, SecE subunit [K03073]
* secG (CPR_1293): preprotein translocase, SecG subunit [K03075]
* secY (CPR_2379): preprotein translocase, SecY subunit [K03076]
* yajC (CPR_0401): preprotein translocase, YajC subunit [K03210]
* yajC_2 (CPR_1911): preprotein translocase, YajC subunit [K03210]
* oxaA (CPR_2671): membrane protein OxaA [K03217]
* secA (CPR_2139): preprotein translocase, SecA subunit [K03070; EC 7.4.2.8]
* ftsY (CPR_1687): signal recognition particle-docking protein FtsY [K03110]
* ffh (CPR_1685): signal recognition particle protein [K03106; EC 3.6.5.4]

Name of this pathway: Bacterial secretion system - Clostridium perfringens SM101
KEGG pathway cpr03070
Class: Environmental Information Processing > Membrane transport
